# Tyrosine metabolism - Escherichia coli UMNK88 (ETEC, porcine)
KEGG pathway eun00350
Organism: Escherichia coli UMNK88 (ETEC, porcine) (Prokaryotes > Bacteria > Enterobacteria > Escherichia)
The steps and any description are KEGG's general ones. This genome's genes are matched to them by orthology.
Class: Metabolism > Amino acid metabolism

[Reactions]
  L-Tyrosine <=> 3-(4-Hydroxyphenyl)pyruvate. L-Tyrosine + 2-Oxoglutarate <=> 3-(4-Hydroxyphenyl)pyruvate + L-Glutamate (R00734, EC 2.6.1.1, 2.6.1.57, 2.6.1.9). Catalysed by aspartate aminotransferase: UMNK88_1081; histidinol-phosphate aminotransferase: hisC (UMNK88_2569); aromatic-amino-acid transaminase: UMNK88_4910.
  3,4-Dihydroxyphenylacetaldehyde => 3,4-Dihydroxyphenylacetate. 3,4-Dihydroxyphenylacetaldehyde + NAD+ + H2O <=> 3,4-Dihydroxyphenylacetate + NADH + H+ (R03300, EC 1.2.1.39). Catalysed by phenylacetaldehyde dehydrogenase: UMNK88_1792.
  Tyramine => 4-Hydroxyphenylacetaldehyde. Tyramine + H2O + Oxygen <=> 4-Hydroxyphenylacetaldehyde + Ammonia + Hydrogen peroxide (R02382, EC 1.4.3.21). Catalysed by primary-amine oxidase: UMNK88_1793.
  4-Hydroxyphenylacetaldehyde <=> 4-Hydroxyphenylacetate. 4-Hydroxyphenylacetaldehyde + NAD+ + H2O <=> 4-Hydroxyphenylacetate + NADH + H+ (R02695, EC 1.2.1.39). Catalysed by phenylacetaldehyde dehydrogenase: UMNK88_1792.
  Succinate semialdehyde => Succinate. Succinate semialdehyde + NAD+ + H2O <=> Succinate + NADH + H+ (R00713, EC 1.2.1.16). Catalysed by succinate-semialdehyde dehydrogenase / glutarate-semialdehyde dehydrogenase: UMNK88_3330.
  Succinate semialdehyde => Succinate. Succinate semialdehyde + NADP+ + H2O <=> Succinate + NADPH + H+ (R00714, EC 1.2.1.16, 1.2.1.79). Catalysed by succinate-semialdehyde dehydrogenase / glutarate-semialdehyde dehydrogenase: UMNK88_3330.
  Dopamine => 3,4-Dihydroxyphenylacetaldehyde. Dopamine + H2O + Oxygen <=> 3,4-Dihydroxyphenylacetaldehyde + Ammonia + Hydrogen peroxide (R04300, EC 1.4.3.21). Catalysed by primary-amine oxidase: UMNK88_1793.
  (R)-3-(4-Hydroxyphenyl)lactate <=> 3-(4-Hydroxyphenyl)pyruvate. (R)-3-(4-Hydroxyphenyl)lactate + NAD+ <=> 3-(4-Hydroxyphenyl)pyruvate + NADH + H+ (R03337, EC 1.1.1.237). Catalysed by hydroxycarboxylate dehydrogenase B: UMNK88_841.
  (R)-3-(4-Hydroxyphenyl)lactate <=> 3-(4-Hydroxyphenyl)pyruvate. (R)-3-(4-Hydroxyphenyl)lactate + NADP+ <=> 3-(4-Hydroxyphenyl)pyruvate + NADPH + H+ (R03339, EC 1.1.1.237). Catalysed by hydroxycarboxylate dehydrogenase B: UMNK88_841.
  3,4-Dihydroxyphenylethyleneglycol <=> 3,4-Dihydroxymandelaldehyde. 3,4-Dihydroxyphenylethyleneglycol + NAD+ <=> 3,4-Dihydroxymandelaldehyde + NADH + H+ (R04880, EC 1.1.1.1). Catalysed by S-(hydroxymethyl)glutathione dehydrogenase / alcohol dehydrogenase: UMNK88_407; acetaldehyde dehydrogenase / alcohol dehydrogenase: UMNK88_1560; alcohol dehydrogenase, propanol-preferring: UMNK88_1883; alcohol dehydrogenase: UMNK88_4375.

[Compounds on the reference map, across all species]
Pyruvate; Succinate; L-Tyrosine; Fumarate; Phenol; Acetoacetate; Succinate semialdehyde; 3,4-Dihydroxy-L-phenylalanine; Tyramine; Hydroquinone; Homogentisate; L-Noradrenaline; 2,5-Dihydroxybenzoate; 4-Hydroxyphenylacetate; L-Adrenaline; 4-Coumarate; Dopaquinone; 4-Maleylacetoacetate; 3,5-Diiodo-L-tyrosine; 4-Fumarylacetoacetate; 3,4-Dihydroxyphenylacetate; 3-(4-Hydroxyphenyl)pyruvate; Maleic acid; L-Dopachrome; Thyroxine; Rosmarinate; Maleylpyruvate; N-Methyltyramine; Triiodothyronine; 3-Fumarylpyruvate; 3-Iodo-L-tyrosine; 2-Oxohept-3-enedioate; 4-Chlorophenylacetate; Dopamine; 4-Hydroxyphenylacetaldehyde; (R)-3-(4-Hydroxyphenyl)lactate; 3,4-Dihydroxyphenylacetaldehyde; 3-(3,4-Dihydroxyphenyl)pyruvate; 5-Carboxy-2-oxohept-3-enedioate; 5,6-Dihydroxyindole-2-carboxylate; 5-Carboxymethyl-2-hydroxymuconate; 3-Amino-3-(4-hydroxyphenyl)propanoate; 2-Hydroxy-5-carboxymethylmuconate semialdehyde; 4-(L-Alanin-3-yl)-2-hydroxy-cis,cis-muconate 6-semialdehyde; 5-(L-Alanin-3-yl)-2-hydroxy-cis,cis-muconate 6-semialdehyde; 4-Hydroxyphenylacetyl-CoA; 2-Hydroxy-3-(4-hydroxyphenyl)propenoate; 3,4-Dihydroxyphenylethyleneglycol; 3,4-Dihydroxymandelaldehyde; 5,6-Dihydroxyindole; Indole-5,6-quinone; 3,4-Dihydroxymandelate; 3-Methoxy-4-hydroxyphenylacetaldehyde; Homovanillate; 3-Methoxy-4-hydroxyphenylglycolaldehyde; 3-Methoxy-4-hydroxymandelate; Gentisate aldehyde; 3-Methoxytyramine; L-Metanephrine; L-Normetanephrine; 3-Hydroxyphenylacetate; 3-Methoxy-4-hydroxyphenylethyleneglycol; 4-Hydroxyphenylacetylglutamic acid; p-Hydroxyphenylacetylglycine; 2-Hydroxyhepta-2,4-dienedioate; 2-Carboxy-2,3-dihydro-5,6-dihydroxyindole; 4-Hydroxyphenylethanol; Salidroside; Stizolobate; Stizolobinate; Hordenine; 2,4-Dihydroxyhept-2-enedioate; 3,4-Dihydroxyphenylpropanoate; Cysteinyldopa; Phaeomelanin; Eumelanin; 5,6-Indolequinone-2-carboxylic acid; (R)-3-(3,4-Dihydroxyphenyl)lactate; Atromentin

[Related pathways]
  Citrate cycle (TCA cycle); Phenylalanine metabolism; Phenylalanine, tyrosine and tryptophan biosynthesis; Pyruvate metabolism; Dioxin degradation; Butanoate metabolism
